Oxidative Phosphorylation in an organism or community that the file does not name
Subsystem of EcuniculiEcunIII-L (maureencarey/paradigm), a genome-scale metabolic model of an organism or community that the file does not name. It holds 6 reactions and 8 genes.
The model file names no subsystems; reactions are grouped by the subsystem or pathway that their identifiers have in BiGG, VMH, KEGG or MetaCyc, so a group may be only a fragment of its pathway.

- H+ + NADPH + Oxidized thioredoxin => NADP+ + Reduced thioredoxin in the cytosol. Thioredoxin reductase (NADPH) (EC 1.6.4.5, 1.8.1.9), encoded by M970_020890-t41_1-p1.
- Glycerol 3-phosphate + Menaquinone 8 => Dihydroxyacetone phosphate + Menaquinol 8 in the cytosol. Glycerol-3-phosphate dehydrogenase (menaquinone-8), encoded by M970_100790-t41_1-p1.
- Glycerol 3-phosphate + Ubiquinone-8 => Dihydroxyacetone phosphate + Ubiquinol-8 in the cytosol. Glycerol-3-phosphate dehydrogenase (ubiquinone-8), encoded by M970_100790-t41_1-p1.
- ATP [cytosol] + Calcium [extracellular space] + H2O [cytosol] => ADP [cytosol] + Calcium [cytosol] + H+ [cytosol] + Phosphate [cytosol]. Calcium transport via ABC system (EC 3.6.3.8), encoded by M970_020260-t41_1-p1 or M970_091450-t41_1-p1.
- 2-Demethylmenaquinone 8 + Glycerol 3-phosphate => 2-Demethylmenaquinol 8 + Dihydroxyacetone phosphate in the cytosol. Glycerol-3-phosphate dehydrogenase (demethylmenaquinone-8) (EC 1.1.99.5), encoded by M970_100790-t41_1-p1.
- ADP [cytosol] + 4 H+ [extracellular space] + Phosphate [cytosol] => ATP [cytosol] + H2O [cytosol] + 3 H+ [cytosol]. ATP synthase (four protons for one ATP) (EC 3.6.3.14), encoded by (M970_091810-t41_1-p1 and M970_100010-t41_1-p1 and M970_100960-t41_1-p1 and M970_111280-t41_1-p1) or (M970_091810-t41_1-p1 and M970_100010-t41_1-p1 and M970_100960-t41_1-p1) or (M970_100010-t41_1-p1 and M970_100960-t41_1-p1 and M970_111280-t41_1-p1) or (M970_100010-t41_1-p1 and M970_100960-t41_1-p1) or (M970_100960-t41_1-p1 and M970_100960-t41_1-p1) or M970_100960-t41_1-p1.